Pathway: Nicotinate and nicotinamide metabolism - Enterobacter sp. SGAir0187
KEGG pathway lni00760
Organism: Enterobacter sp. SGAir0187 (Prokaryotes > Bacteria > Enterobacteria > Enterobacter)
The steps and any description are KEGG's general ones. This genome's genes are matched to them by orthology.
Class: Metabolism > Metabolism of cofactors and vitamins

NAD biosynthesis, aspartate => quinolinate => NAD (module M00115, complete in this genome):
1. L-Aspartate => Iminoaspartate. L-Aspartate + Oxygen <=> Iminoaspartate + Hydrogen peroxide (R00481, EC 1.4.3.16). Catalysed by L-aspartate oxidase: CWR52_18180.
2. Iminoaspartate => Quinolinate. Quinolinate + 2 H2O + Orthophosphate <=> Iminoaspartate + Glycerone phosphate (R04292, EC 2.5.1.72). Catalysed by quinolinate synthase: nadA (CWR52_05730).
3. Quinolinate => Nicotinate D-ribonucleotide. Nicotinate D-ribonucleotide + Diphosphate + CO2 <=> Quinolinate + 5-Phospho-alpha-D-ribose 1-diphosphate (R03348, EC 2.4.2.19). Catalysed by nicotinate-nucleotide pyrophosphorylase (carboxylating): CWR52_08480.
4. Nicotinate D-ribonucleotide <=> Deamino-NAD+. ATP + Nicotinate D-ribonucleotide <=> Diphosphate + Deamino-NAD+ (R03005, EC 2.7.7.1, 2.7.7.18). Catalysed by nicotinate-nucleotide adenylyltransferase: CWR52_06160; HTH-type transcriptional regulator, transcriptional repressor of NAD biosynthesis genes: nadR (CWR52_08990).
5. Deamino-NAD+ => NAD+. ATP + Deamino-NAD+ + Ammonia <=> AMP + Diphosphate + NAD+ (R00189, EC 6.3.1.5). Catalysed by NAD+ synthase: CWR52_03135.

Further reactions:
* Succinate semialdehyde => Succinate. Succinate semialdehyde + NAD+ + H2O <=> Succinate + NADH + H+ (R00713, EC 1.2.1.16, 1.2.1.24). Catalysed by succinate-semialdehyde dehydrogenase / glutarate-semialdehyde dehydrogenase: CWR52_09290, CWR52_14910; succinate-semialdehyde dehydrogenase: CWR52_01100.
* Succinate semialdehyde => Succinate. Succinate semialdehyde + NADP+ + H2O <=> Succinate + NADPH + H+ (R00714, EC 1.2.1.16, 1.2.1.79). Catalysed by succinate-semialdehyde dehydrogenase / glutarate-semialdehyde dehydrogenase: CWR52_09290, CWR52_14910; succinate-semialdehyde dehydrogenase: CWR52_01100.
* Nicotinate D-ribonucleotide <=> Nicotinate. Nicotinate D-ribonucleotide + Diphosphate + ADP + Orthophosphate <=> Nicotinate + 5-Phospho-alpha-D-ribose 1-diphosphate + ATP + H2O + H+ (R01724, EC 6.3.4.21). Catalysed by nicotinate phosphoribosyltransferase: pncB (CWR52_04620).
* Nicotinate D-ribonucleotide => Nicotinate D-ribonucleoside. Nicotinate D-ribonucleotide + H2O <=> Nicotinate D-ribonucleoside + Orthophosphate (R03346, EC 3.1.3.5). Catalysed by 5'-nucleotidase: CWR52_06035; 5'/3'-nucleotidase: surE (CWR52_17260); 5'-nucleotidase / UDP-sugar diphosphatase: CWR52_06960.
* Nicotinate D-ribonucleoside <=> Nicotinate. Nicotinate D-ribonucleoside + Orthophosphate <=> Nicotinate + alpha-D-Ribose 1-phosphate + H+ (R02295, EC 2.4.2.1). Catalysed by purine-nucleoside phosphorylase: xapA (CWR52_19000); purine-nucleoside phosphorylase: deoD (CWR52_09020).
* Deamino-NAD+ => Nicotinate D-ribonucleotide. Deamino-NAD+ + H2O <=> AMP + Nicotinate D-ribonucleotide (R03004, EC 3.6.1.22, 3.6.1.9). Catalysed by NAD+ diphosphatase: CWR52_11410; nucleoside triphosphate diphosphatase: CWR52_17150.
* Nicotinamide => Nicotinate. Nicotinamide + H2O <=> Nicotinate + Ammonia (R01268, EC 3.5.1.19). Catalysed by nicotinamidase/pyrazinamidase: CWR52_03265.
* NAD+ => Nicotinamide D-ribonucleotide. NAD+ + H2O <=> AMP + Nicotinamide D-ribonucleotide (R00103, EC 3.6.1.22, 3.6.1.9). Catalysed by NAD+ diphosphatase: CWR52_11410; nucleoside triphosphate diphosphatase: CWR52_17150.
* Nicotinamide D-ribonucleotide <=> NAD+. ATP + Nicotinamide D-ribonucleotide <=> Diphosphate + NAD+ (R00137, EC 2.7.7.1, 2.7.7.18). Catalysed by nicotinate-nucleotide adenylyltransferase: CWR52_06160; HTH-type transcriptional regulator, transcriptional repressor of NAD biosynthesis genes: nadR.
* NAD+ => NADP+. ATP + NAD+ <=> ADP + NADP+ (R00104, EC 2.7.1.23). Catalysed by NAD+ kinase: CWR52_17935.
* NAD+ <=> NADP+. NADPH + NAD+ <=> NADP+ + NADH (R00112, EC 1.6.1.1). Catalysed by NAD(P) transhydrogenase: CWR52_13245.
* NAD+ => Nicotinamide. NAD+ + Histone N6-acetyl-L-lysine + H2O <=> Nicotinamide + Histone-L-lysine + O-Acetyl-ADP-ribose + H+ (R10633, EC 2.3.1.286). Catalysed by NAD-dependent protein deacetylase/lipoamidase: CWR52_03480.
* NAD+ => Nicotinamide. NAD+ + Protein N6-acetyl-L-lysine + H2O <=> Nicotinamide + Protein lysine + O-Acetyl-ADP-ribose + H+ (R10634, EC 2.3.1.286). Catalysed by NAD-dependent protein deacetylase/lipoamidase: CWR52_03480.
* NAD+ <=> NADP+. NADPH + NAD+ + H+ <=> NADP+ + NADH + H+ (R13176, EC 7.1.1.1). Catalysed by proton-translocating NAD(P)+ transhydrogenase subunit alpha: pntA (CWR52_02305); proton-translocating NAD(P)+ transhydrogenase subunit beta: CWR52_02300.
* Nicotinamide D-ribonucleotide => Nicotinate D-ribonucleotide. Nicotinamide D-ribonucleotide + H2O <=> Nicotinate D-ribonucleotide + Ammonia (R02322, EC 3.5.1.42). Catalysed by nicotinamide-nucleotide amidase: CWR52_17545.
* Nicotinamide D-ribonucleotide => Nicotinamide-beta-riboside. Nicotinamide D-ribonucleotide + H2O <=> Nicotinamide-beta-riboside + Orthophosphate (R02323, EC 3.1.3.5). Catalysed by 5'-nucleotidase: CWR52_06035; 5'/3'-nucleotidase: surE; 5'-nucleotidase / UDP-sugar diphosphatase: CWR52_06960.
* Nicotinamide-beta-riboside <=> Nicotinamide. Nicotinamide-beta-riboside + Orthophosphate <=> Nicotinamide + alpha-D-Ribose 1-phosphate (R02294, EC 2.4.2.1). Catalysed by purine-nucleoside phosphorylase: xapA; purine-nucleoside phosphorylase: deoD.
* Nicotinamide-beta-riboside => Nicotinamide D-ribonucleotide. ATP + Nicotinamide-beta-riboside <=> ADP + Nicotinamide D-ribonucleotide (R02324, EC 2.7.1.22). Catalysed by HTH-type transcriptional regulator, transcriptional repressor of NAD biosynthesis genes: nadR.

Modules complete in this genome:
* NAD biosynthesis, aspartate => quinolinate => NAD (M00115)
